Pantothenate and CoA biosynthesis in Microbacterium sp. Leaf347
Subsystem of Microbacterium_sp__Leaf347_SEED_model (roschlec/phdproject), a genome-scale metabolic model of Microbacterium sp. Leaf347. It holds 13 reactions and 14 genes.
The model file names no subsystems; reactions are grouped by the subsystem or pathway that their identifiers have in BiGG, VMH, KEGG or MetaCyc, so a group may be only a fragment of its pathway.

1. CoA:apo-[acyl-carrier-protein] pantetheinephosphotransferase (rxn06023_c0), EC 2.7.8.-, 2.7.8.7
   CoA + apo-ACP <-> Adenosine 3-5-bisphosphate + ACP  (cytosol_0)
   Genes: fig|1736347.4.peg.507

2. ATP:pantothenate 4'-phosphotransferase (rxn12510_c0), EC 2.7.1.33
   ATP + PAN <-> ADP + H+ + 4-phosphopantothenate  (cytosol_0)
   Genes: (fig|1736347.4.peg.500 or fig|1736347.4.peg.1182) or (fig|1736347.4.peg.1182 or fig|1736347.4.peg.500)

3. 4 Phosphopantothenate L cysteine ligase (rxn09177_c0), EC 6.3.2.5
   CTP + L-Cysteine + 4-phosphopantothenate -> PPi + CMP + 2 H+ + (R)-4'-Phosphopantothenoyl-L-cysteine  (cytosol_0)
   Genes: fig|1736347.4.peg.631

4. ATP:pantothenate 4'-phosphotransferase (rxn03047_c0), EC 2.7.1.33
   ATP + N-Pantothenoylcysteine <-> ADP + H+ + (R)-4'-Phosphopantothenoyl-L-cysteine  (cytosol_0)
   Genes: fig|1736347.4.peg.500 or fig|1736347.4.peg.1182

5. N-[(R)-4'-Phosphopantothenoyl]-L-cysteine carboxy-lyase (rxn02341_c0), EC 4.1.1.36
   H+ + (R)-4'-Phosphopantothenoyl-L-cysteine -> CO2 + Phosphopantetheine  (cytosol_0)
   Genes: fig|1736347.4.peg.631 and fig|1736347.4.peg.631

6. ATP:pantetheine-4'-phosphate adenylyltransferase (rxn02175_c0), EC 2.7.7.3
   ATP + Phosphopantetheine <-> PPi + Dephospho-CoA  (cytosol_0)
   Genes: fig|1736347.4.peg.2401

7. ATP:dephospho-CoA 3'-phosphotransferase (rxn00100_c0), EC 2.7.1.24
   ATP + Dephospho-CoA -> ADP + CoA + H+  (cytosol_0)
   Genes: fig|1736347.4.peg.2684

8. ATP:pantothenate 4'-phosphotransferase (rxn02128_c0), EC 2.7.1.33, 2.7.1.34
   ATP + Pantetheine <-> ADP + H+ + Phosphopantetheine  (cytosol_0)
   Genes: fig|1736347.4.peg.500 or fig|1736347.4.peg.1182

9. 4 Phosphopantothenate L cysteine ligase (rxn12512_c0), EC 6.3.2.5, 6.3.2.51
   ATP + L-Cysteine + 4-phosphopantothenate -> PPi + AMP + 2 H+ + (R)-4'-Phosphopantothenoyl-L-cysteine  (cytosol_0)
   Genes: fig|1736347.4.peg.631

10. Pantoate NADP plus 2 oxidoreductase (rxn01790_c0), EC 1.1.1.169
   NADP + Pantoate <-> NADPH + H+ + 2-Dehydropantoate  (cytosol_0)
   Genes: fig|1736347.4.peg.2444 or (fig|1736347.4.peg.1423 or fig|1736347.4.peg.1388 or fig|1736347.4.peg.1387 or fig|1736347.4.peg.343) or (fig|1736347.4.peg.343 or fig|1736347.4.peg.1387 or fig|1736347.4.peg.1388 or fig|1736347.4.peg.1423)

11. 5 10 Methylenetetrahydrofolate 3 methyl 2 oxobutanoate hydroxymethyltransferase (rxn00912_c0), EC 2.1.2.11
   H2O + 3-Methyl-2-oxobutanoate + 5-10-Methylenetetrahydrofolate <-> Tetrahydrofolate + 2-Dehydropantoate  (cytosol_0)
   Genes: fig|1736347.4.peg.476 or fig|1736347.4.peg.550

12. 2,3-Dihydroxy-3-methylbutanoate:NADP+ oxidoreductase (isomerizing) (rxn02186_c0), EC 1.1.1.86
   NADPH + H+ + ALCTT <-> NADP + 2,3-Dihydroxy-isovalerate  (cytosol_0)
   Genes: fig|1736347.4.peg.2444 or fig|1736347.4.peg.2444

13. 2,3-Dihydroxy-3-methylbutanoate hydro-lyase (rxn00898_c0), EC 4.2.1.9
   2,3-Dihydroxy-isovalerate -> H2O + 3-Methyl-2-oxobutanoate  (cytosol_0)
   Genes: fig|1736347.4.peg.2447

Genes: fig|1736347.4.peg.631, fig|1736347.4.peg.2447, fig|1736347.4.peg.2684, fig|1736347.4.peg.2401, fig|1736347.4.peg.507, fig|1736347.4.peg.500, fig|1736347.4.peg.1182, fig|1736347.4.peg.2444, fig|1736347.4.peg.1423, fig|1736347.4.peg.1388, fig|1736347.4.peg.1387, fig|1736347.4.peg.343, fig|1736347.4.peg.476, fig|1736347.4.peg.550